One subsystem of Methylobacterium_sp__Leaf85_SEED_model (roschlec/phdproject), a genome-scale metabolic model of Methylobacterium sp. Leaf85: 7 reactions and 11 genes.
The model file names no subsystems; reactions are grouped by the subsystem or pathway that their identifiers have in BiGG, VMH, KEGG or MetaCyc, so a group may be only a fragment of its pathway.

1. Hydorogen-peroxide:hydrogen-peroxide oxidoreductase, EC 1.11.1.21, 1.11.1.6
   4 O2 + 2 3-Hydroxyanthranilate <-> 2 H2O2 + 2 H+ + 2 O2- + Cinnavalininate  (cytosol_0)
   Genes: fig|1736241.4.peg.4065 or fig|1736241.4.peg.350 or fig|1736241.4.peg.9 or fig|1736241.4.peg.2673 or fig|1736241.4.peg.3324

2. 5-Hydroxykynurenamine decarboxy-lyase, EC 4.1.1.28
   CO2 + 5-Hydroxykynurenamine <-> H+ + 5-Hydroxykynurenine  (cytosol_0)
   Genes: fig|1736241.4.peg.2733 or fig|1736241.4.peg.3946

3. L-Tryptophan decarboxy-lyase, EC 4.1.1.105, 4.1.1.28
   L-Tryptophan + H+ -> CO2 + Tryptamine  (cytosol_0)
   Genes: fig|1736241.4.peg.2733 or fig|1736241.4.peg.3946

4. rxn03366, EC 1.2.1.-
   H2O + NADP + 5-(2'-Formylethyl)-4,6-dihydroxypicolinate <-> NADPH + 2 H+ + 5-(2'-Carboxyethyl)-4,6-dihydroxypicolinate  (cytosol_0)
   Genes: fig|1736241.4.peg.3682 or fig|1736241.4.peg.3684 or fig|1736241.4.peg.3681

5. rxn03365, EC 1.2.1.-
   H2O + NAD + 5-(2'-Formylethyl)-4,6-dihydroxypicolinate <-> NADH + 2 H+ + 5-(2'-Carboxyethyl)-4,6-dihydroxypicolinate  (cytosol_0)
   Genes: fig|1736241.4.peg.3681 or fig|1736241.4.peg.3684 or fig|1736241.4.peg.3682

6. 5-Hydroxy-L-tryptophan decarboxy-lyase, EC 4.1.1.28
   H+ + 5-Hydroxy-L-tryptophan <-> CO2 + Serotonin  (cytosol_0)
   Genes: fig|1736241.4.peg.3946 or fig|1736241.4.peg.2733

7. Indole-3-acetamide amidohydrolase, EC 3.5.1.4
   H2O + Indole-3-acetamide -> NH3 + Indoleacetate  (cytosol_0)
   Genes: fig|1736241.4.peg.3207

Genes: fig|1736241.4.peg.4065, fig|1736241.4.peg.350, fig|1736241.4.peg.9, fig|1736241.4.peg.2673, fig|1736241.4.peg.3324, fig|1736241.4.peg.2733, fig|1736241.4.peg.3946, fig|1736241.4.peg.3682, fig|1736241.4.peg.3684, fig|1736241.4.peg.3681, fig|1736241.4.peg.3207

Subsystem: Tryptophan metabolism